Generated by homology with MetaCyc database (JunGeng/Microbiota-D3): dTDP-N-acetylviosamine biosynthesis
Organism: Roseburia hominis
3 reactions and 3 genes.

1. glucose-1-phosphate thymidylyltransferase;dTDP-glucose pyrophosphorylase (DTDPGLUCOSEPP-RXN), EC 2.7.7.24
   alpha-D-glucopyranose 1-phosphate + H+ + dTTP -> dTDP-alpha-D-glucose + diphosphate  (system)
   Genes: WP_014080593.1
   Rhea 15228; KEGG R02328

2. dTDP-glucose 4,6-dehydratase;dTDP-D-glucose 4,6-dehydratase;dTDP-glucose-4,6-dehydratase (DTDPGLUCDEHYDRAT-RXN), EC 4.2.1.46
   dTDP-alpha-D-glucose -> dTDP-4-dehydro-6-deoxy-alpha-D-glucopyranose + H2O  (system)
   Genes: WP_014080594.1
   Rhea 17221; KEGG R06513

3. dTDP-4-amino-4,6-dideoxy-D-glucose transaminase (2.6.1.33-RXN), EC 2.6.1.33
   2-oxoglutarate + dTDP-viosamine <-> dTDP-4-dehydro-6-deoxy-alpha-D-glucopyranose + L-glutamate  (system)
   Genes: WP_014080535.1
   Rhea 19088; KEGG R02773

Genes: WP_014080593.1, WP_014080594.1, WP_014080535.1